A KEGG organism pathway
Organism: Lactobacillus johnsonii NCC 533 (Prokaryotes > Bacteria > Bacilli > Lactobacillus)
The steps and any description are KEGG's general ones. This genome's genes are matched to them by orthology.

## Reactions
* Acetyl-CoA => Acetoacetyl-CoA. 2 Acetyl-CoA <=> CoA + Acetoacetyl-CoA (R00238, EC 2.3.1.9). Catalysed by acetyl-CoA C-acetyltransferase: LJ_1609.
* Glycine => L-Serine. 5,10-Methylenetetrahydrofolate + Glycine + H2O <=> Tetrahydrofolate + L-Serine (R00945, EC 2.1.2.1). Catalysed by glycine hydroxymethyltransferase: LJ_0263.
* L-Glutamate => L-Glutamine. ATP + L-Glutamate + Ammonia <=> ADP + Orthophosphate + L-Glutamine (R00253, EC 6.3.1.2). Catalysed by glutamine synthetase: LJ_1614.
* D-Glycerate => 2-Phospho-D-glycerate. D-Glycerate + ATP <=> 2-Phospho-D-glycerate + ADP (R08572, EC 2.7.1.165). Catalysed by glycerate 2-kinase: LJ_1251.

## Compounds on the reference map, across all species
Oxygen; CO2; Ammonia; Pyruvate; Acetyl-CoA; L-Glutamate; 2-Oxoglutarate; Hydrogen peroxide; Oxaloacetate; Glycine; Succinate; Glyoxylate; Formate; L-Glutamine; L-Serine; Succinyl-CoA; Propanoyl-CoA; Butanoyl-CoA; (S)-Malate; Citrate; Glycolate; Hydroxypyruvate; 3-Phospho-D-glycerate; Oxalate; D-Glycerate; Glycolaldehyde; Isocitrate; Oxalyl-CoA; Acetoacetyl-CoA; cis-Aconitate; meso-Tartaric acid; 2-Phospho-D-glycerate; (S)-Methylmalonyl-CoA; Formyl-CoA; Crotonoyl-CoA; Pentanoyl-CoA; (R,R)-Tartaric acid; Dihydroxyfumarate; 2-Phosphoglycolate; 4-Hydroxy-2-oxoglutarate; 2-Hydroxy-3-oxopropanoate; D-Ribulose 1,5-bisphosphate; (R)-Methylmalonyl-CoA; Ethylene glycol; Mesaconate; 3-Ethylmalate; 3-Oxalomalate; 3-Propylmalate; Formyl phosphate; 2-Hydroxy-3-oxoadipate; 2-Hydroxy-3-oxosuccinate; trans-2,3-Epoxysuccinate; (R)-3-Hydroxybutanoyl-CoA; L-threo-3-Methylaspartate; L-Malyl-CoA; L-erythro-3-Methylmalyl-CoA; 2-Methylfumaryl-CoA; N-Formylderivatives; (2S)-Ethylmalonyl-CoA; (2S)-Methylsuccinyl-CoA; (2R)-Ethylmalonyl-CoA

Name of this pathway: Glyoxylate and dicarboxylate metabolism - Lactobacillus johnsonii NCC 533
KEGG pathway ljo00630
Class: Metabolism > Carbohydrate metabolism
